1033741.6 (emmamglass/ProbioticsAndWomensHealth): Biosynthesis of ansamycins
Organism: Microvirga massiliensis
3 reactions and 7 genes.
The model file names no subsystems; reactions are grouped by the subsystem or pathway that their identifiers have in BiGG, VMH, KEGG or MetaCyc, so a group may be only a fragment of its pathway.
Gene identifiers with a prefix, such as apv:Apar_0129, appear to be sequence matches in KEGG and can belong to other species.

1. 1-deoxy-1-imino-D-erythrose 4-phosphate synthase, EC 2.2.1.1
   ribose-5-phosphate + Aminofructose 6-phosphate ⇌ Iminoerythrose 4-phosphate + Sedoheptulose7-phosphate  (cytosol)
   Genes: apv:Apar_0129 or mico:GDR74_04075 or star:G3545_09830 or moc:BB934_30545 or moc:BB934_30570 or moc:BB934_30550

2. carbamoyl-phosphate:ansamitocinoside-P-3 carbamoyltransferase, EC 2.1.3.-
   AGP-3 + Carbamoylphosphate ⇌ 4''-O-Carbamoyl ansamitocinoside P-3 + Phosphate  (cytosol)
   Genes: scb:SCAB_84021

3. carbamoyl-phosphate:20-O-methyl-19-chloroproansamitocin carbamoyltransferase, EC 2.1.3.-
   20-O-methyl-19-chloroproansamitocin + Carbamoylphosphate ⇌ N-desmethyl-4,5-desepoxy-maytansinol + Phosphate  (cytosol)
   Genes: scb:SCAB_84021